Transport, Inner Membrane in Escherichia coli (genome 562.45686) (part 2 of 2)
Subsystem of BiGGr 562_45686, a genome-scale metabolic model of Escherichia coli (genome 562.45686). It holds 301 reactions and 264 genes.
The model file names no subsystems; reactions are grouped by the subsystem or pathway that their identifiers have in BiGG, VMH, KEGG or MetaCyc, so a group may be only a fragment of its pathway.

- ATP(4-) [cytosol] + H2O [cytosol] + isethionate [periplasm] -> ADP(3-) [cytosol] + hydron [cytosol] + isethionate [cytosol] + phosphate [cytosol]. isethionate transport via ABC system (periplasm), encoded by (BEMMPKNA_03342 and BEMMPKNA_03341 and BEMMPKNA_03340) or (BEMMPKNA_02759 and BEMMPKNA_02758 and BEMMPKNA_02756).
- myo-inositol [periplasm] + sodium(1+) [periplasm] -> myo-inositol [cytosol] + sodium(1+) [cytosol]. Na+/myo-inositol symporter (periplasm), encoded by BEMMPKNA_00024.
- ATP(4-) [cytosol] + H2O [cytosol] + L-methionine (R)-S-oxide [periplasm] -> ADP(3-) [cytosol] + hydron [cytosol] + L-methionine (R)-S-oxide [cytosol] + phosphate [cytosol]. L-methionine R-oxide transport via ABC system (periplasm), no gene assigned.
- ATP(4-) [cytosol] + H2O [cytosol] + methanesulfonate [periplasm] -> ADP(3-) [cytosol] + hydron [cytosol] + methanesulfonate [cytosol] + phosphate [cytosol]. methanesulfonate transport via ABC system (periplasm), encoded by BEMMPKNA_02759 and BEMMPKNA_02756 and BEMMPKNA_02758.
- ATP(4-) [cytosol] + H2O [cytosol] + maltose [periplasm] -> ADP(3-) [cytosol] + hydron [cytosol] + maltose [cytosol] + phosphate [cytosol]. maltose transport via ABC system (periplasm) (EC 3.6.3.19), encoded by BEMMPKNA_04055 and BEMMPKNA_04052 and BEMMPKNA_04056 and BEMMPKNA_04054.
- alpha-D-mannose 6-phosphate(2-) [periplasm] + 2 phosphate [cytosol] -> alpha-D-mannose 6-phosphate(2-) [cytosol] + 2 phosphate [periplasm]. Mannose-6-phosphate transport via phosphate antiport (periplasm), encoded by BEMMPKNA_00038.
- 2-(alpha-D-mannosyl)-D-glycerate [periplasm] + phosphonatoenolpyruvate [cytosol] -> 2-O-(6-phospho-alpha-D-mannosyl)-D-glycerate [cytosol] + pyruvate [cytosol]. 2-O-alpha-mannosyl-D-glycerate transport via PEP:Pyr PTS (periplasm), encoded by BEMMPKNA_01305 and BEMMPKNA_03008 and BEMMPKNA_01304.
- ATP(4-) [cytosol] + cobinamide [periplasm] + H2O [cytosol] -> ADP(3-) [cytosol] + cobinamide [cytosol] + hydron [cytosol] + phosphate [cytosol]. Cobinamide transport via ABC system (uptake, periplasm) (EC 3.6.3.33), encoded by BEMMPKNA_02008 and BEMMPKNA_03545 and BEMMPKNA_02010.
- D-mannitol [periplasm] + phosphonatoenolpyruvate [cytosol] -> D-mannitol 1-phosphate(2-) [cytosol] + pyruvate [cytosol]. mannitol transport via PEP:Pyr PTS (periplasm), encoded by (BEMMPKNA_01305 and BEMMPKNA_00118 and BEMMPKNA_01304) or (BEMMPKNA_01305 and BEMMPKNA_00782 and BEMMPKNA_00783 and BEMMPKNA_01304) or (BEMMPKNA_01305 and BEMMPKNA_00984 and BEMMPKNA_00986 and BEMMPKNA_00985 and BEMMPKNA_01304).
- NMN(-) [periplasm] -> NMN(-) [cytosol]. NMN permease (periplasm), encoded by BEMMPKNA_02987.
- sodium(1+) [periplasm] + (R)-pantothenate [periplasm] -> sodium(1+) [cytosol] + (R)-pantothenate [cytosol]. Pantothenate sodium symporter (periplasm), encoded by BEMMPKNA_00468.
- ATP(4-) [cytosol] + H2O [cytosol] + L-proline [periplasm] -> ADP(3-) [cytosol] + hydron [cytosol] + phosphate [cytosol] + L-proline [cytosol]. L-proline transport via ABC system (periplasm), encoded by BEMMPKNA_01011 and BEMMPKNA_01010 and BEMMPKNA_01009.
- sodium(1+) [periplasm] + L-proline [periplasm] -> sodium(1+) [cytosol] + L-proline [cytosol]. Na+/Proline-L symporter (periplasm), encoded by BEMMPKNA_02671.
- ATP(4-) [cytosol] + H2O [cytosol] + 1,4-butanediammonium [periplasm] -> ADP(3-) [cytosol] + hydron [cytosol] + phosphate [cytosol] + 1,4-butanediammonium [cytosol]. putrescine transport via ABC system (periplasm) (EC 3.6.3.31), encoded by (BEMMPKNA_02839 and BEMMPKNA_02838 and BEMMPKNA_02836 and BEMMPKNA_02837) or (BEMMPKNA_02301 and BEMMPKNA_02299 and BEMMPKNA_02300 and BEMMPKNA_02298) or (BEMMPKNA_02572 and BEMMPKNA_02571 and BEMMPKNA_02573 and BEMMPKNA_02574).
- cobamamide [periplasm] + ATP(4-) [cytosol] + H2O [cytosol] -> cobamamide [cytosol] + ADP(3-) [cytosol] + hydron [cytosol] + phosphate [cytosol]. Adenosylcobalamin transport via ABC system (periplasm), encoded by BEMMPKNA_02010 and BEMMPKNA_03545 and BEMMPKNA_02008.
- ATP(4-) [cytosol] + (R)-carnitine [periplasm] + H2O [cytosol] -> ADP(3-) [cytosol] + (R)-carnitine [cytosol] + hydron [cytosol] + phosphate [cytosol]. L-carnitine transport via ABC system (periplasm), encoded by BEMMPKNA_01009 and BEMMPKNA_01011 and BEMMPKNA_01010.
- ATP(4-) [cytosol] + (E)-4-(trimethylammonio)but-2-enoate [periplasm] + H2O [cytosol] -> ADP(3-) [cytosol] + (E)-4-(trimethylammonio)but-2-enoate [cytosol] + hydron [cytosol] + phosphate [cytosol]. crotonobetaine transport via ABC system (periplasm), encoded by BEMMPKNA_01010 and BEMMPKNA_01011 and BEMMPKNA_01009.
- ATP(4-) [cytosol] + H2O [cytosol] + D-ribofuranose [periplasm] -> ADP(3-) [cytosol] + hydron [cytosol] + phosphate [cytosol] + D-ribofuranose [cytosol]. D-ribose transport via ABC system (periplasm) (EC 3.6.3.17), encoded by (BEMMPKNA_03843 and BEMMPKNA_03845 and BEMMPKNA_03844 and BEMMPKNA_03842) or (BEMMPKNA_04360 and BEMMPKNA_04359 and BEMMPKNA_04361 and BEMMPKNA_04362) or (BEMMPKNA_03994 and BEMMPKNA_03996 and BEMMPKNA_03995).
- sn-glycerol 3-phosphate(2-) [periplasm] + phosphate [cytosol] -> sn-glycerol 3-phosphate(2-) [cytosol] + phosphate [periplasm]. Glycerol-3-phosphate : phosphate antiporter (periplasm), encoded by BEMMPKNA_01465.
- glycolate [periplasm] + sodium(1+) [periplasm] -> glycolate [cytosol] + sodium(1+) [cytosol]. glycolate transport via sodium symport (periplasm), encoded by BEMMPKNA_04017.
- glycerol [cytosol] <-> glycerol [periplasm]. glycerol transport via channel (periplasm), encoded by BEMMPKNA_04166.
- H2O [periplasm] <-> H2O [cytosol]. H2O transport via diffusion (periplasm), encoded by BEMMPKNA_02818.
- ATP(4-) [cytosol] + L-glutamine [periplasm] + H2O [cytosol] -> ADP(3-) [cytosol] + L-glutamine [cytosol] + hydron [cytosol] + phosphate [cytosol]. L-glutamine transport via ABC system (periplasm) (EC 3.6.3.21), encoded by BEMMPKNA_02925 and BEMMPKNA_02927 and BEMMPKNA_02926.
- ATP(4-) [cytosol] + L-glutamate(1-) [periplasm] + H2O [cytosol] -> ADP(3-) [cytosol] + L-glutamate(1-) [cytosol] + hydron [cytosol] + phosphate [cytosol]. L-glutamate transport via ABC system (periplasm) (EC 3.6.3.21), encoded by BEMMPKNA_03083 and BEMMPKNA_03081 and BEMMPKNA_03082 and BEMMPKNA_03084.
- ATP(4-) [cytosol] + H2O [cytosol] + L-histidine zwitterion [periplasm] -> ADP(3-) [cytosol] + hydron [cytosol] + L-histidine zwitterion [cytosol] + phosphate [cytosol]. L-histidine transport via ABC system (periplasm) (EC 3.6.3.21), encoded by BEMMPKNA_01397 and BEMMPKNA_01398 and BEMMPKNA_01396 and BEMMPKNA_01395.
- L-glutamate(1-) [periplasm] + sodium(1+) [periplasm] -> L-glutamate(1-) [cytosol] + sodium(1+) [cytosol]. Na+/glutamate symport (periplasm), encoded by BEMMPKNA_00055.
- D-glyceraldehyde [periplasm] <-> D-glyceraldehyde [cytosol]. Glyceraldehyde facilitated diffusion (periplasm), encoded by BEMMPKNA_04166.
- D-glucopyranose [periplasm] + phosphonatoenolpyruvate [cytosol] -> D-glucopyranose 6-phosphate(2-) [cytosol] + pyruvate [cytosol]. D-glucose transport via PEP:Pyr PTS (periplasm), encoded by (BEMMPKNA_02103 and BEMMPKNA_01305 and BEMMPKNA_01303 and BEMMPKNA_01304) or (BEMMPKNA_02598 and BEMMPKNA_01304 and BEMMPKNA_01305 and BEMMPKNA_01303) or (BEMMPKNA_01898 and BEMMPKNA_01305 and BEMMPKNA_01899 and BEMMPKNA_01900 and BEMMPKNA_01304).
- carbamimidic acid [periplasm] <-> carbamimidic acid [cytosol]. Urea transport via facilitate diffusion (periplasm), encoded by BEMMPKNA_04166.
- ATP(4-) [cytosol] + sn-glycerol 3-phosphate(2-) [periplasm] + H2O [cytosol] -> ADP(3-) [cytosol] + sn-glycerol 3-phosphate(2-) [cytosol] + hydron [cytosol] + phosphate [cytosol]. sn-Glycerol 3-phosphate transport via ABC system (periplasm) (EC 3.6.3.20), encoded by BEMMPKNA_00272 and BEMMPKNA_00273 and BEMMPKNA_00271 and BEMMPKNA_00274.
- ATP(4-) [cytosol] + alpha-D-galactose [periplasm] + H2O [cytosol] -> ADP(3-) [cytosol] + alpha-D-galactose [cytosol] + hydron [cytosol] + phosphate [cytosol]. D-galactose transport via ABC system (periplasm) (EC 3.6.3.17), encoded by (BEMMPKNA_01557 and BEMMPKNA_01556 and BEMMPKNA_01555) or (BEMMPKNA_03845 and BEMMPKNA_03843 and BEMMPKNA_03844 and BEMMPKNA_03842).
- arsenite(3-) [cytosol] + ATP(4-) [cytosol] + H2O [cytosol] -> ADP(3-) [cytosol] + arsenite(3-) [periplasm] + hydron [cytosol] + phosphate [cytosol]. arsenite efflux via ATP hydrolysis (periplasm) (EC 3.6.3.16), encoded by BEMMPKNA_00218.
- cellobiose [extracellular space] + phosphonatoenolpyruvate [cytosol] -> 6-phosphonato-beta-D-glucosyl-(1->4)-D-glucose(2-) [cytosol] + pyruvate [cytosol]. cellobiose transport via PEP:Pyr PTS, encoded by BEMMPKNA_00973 and BEMMPKNA_01304 and BEMMPKNA_01305.
- D-mannopyranose [periplasm] + phosphonatoenolpyruvate [cytosol] -> alpha-D-mannose 6-phosphate(2-) [cytosol] + pyruvate [cytosol]. D-mannose transport via PEP:Pyr PTS (periplasm), encoded by BEMMPKNA_01898 and BEMMPKNA_01899 and BEMMPKNA_01900 and BEMMPKNA_01304 and BEMMPKNA_01305.
- maltose [periplasm] + phosphonatoenolpyruvate [cytosol] -> alpha-maltose 6'-phosphate(2-) [cytosol] + pyruvate [cytosol]. maltose transport via PEP:Pyr PTS (periplasm), encoded by BEMMPKNA_02103 and BEMMPKNA_01303 and BEMMPKNA_01305 and BEMMPKNA_01304.
- ATP(4-) [cytosol] + D-cysteine zwitterion [periplasm] + H2O [cytosol] -> ADP(3-) [cytosol] + D-cysteine zwitterion [cytosol] + hydron [cytosol] + phosphate [cytosol]. D-cysteine uptake via ABC system (periplasm), no gene assigned.
- ATP(4-) [cytosol] + D-glucopyranose [periplasm] + H2O [cytosol] -> ADP(3-) [cytosol] + D-glucopyranose [cytosol] + hydron [cytosol] + phosphate [cytosol]. D-glucose transport via ABC system (periplasm) (EC 3.6.3.17), encoded by BEMMPKNA_01556 and BEMMPKNA_01557 and BEMMPKNA_01555.
- O-acetyl-L-serine [cytosol] -> O-acetyl-L-serine [periplasm]. O-Acetyl-L-serine export via facilitated transport, encoded by BEMMPKNA_01119 or BEMMPKNA_02199.
- ATP(4-) [cytosol] + sn-glycero-3-phosphoglycerol(1-) [periplasm] + H2O [cytosol] -> ADP(3-) [cytosol] + sn-glycero-3-phosphoglycerol(1-) [cytosol] + hydron [cytosol] + phosphate [cytosol]. sn-glycerol-3-phosphoglycerol transport via ABC system (periplasm), encoded by BEMMPKNA_00274 and BEMMPKNA_00273 and BEMMPKNA_00271 and BEMMPKNA_00272.
- ATP(4-) [cytosol] + 1-(sn-glycero-3-O-phosphonato)-1D-myo-inositol [periplasm] + H2O [cytosol] -> ADP(3-) [cytosol] + 1-(sn-glycero-3-O-phosphonato)-1D-myo-inositol [cytosol] + hydron [cytosol] + phosphate [cytosol]. sn-glycerol-3-phosphoethanolamine transport via ABC system (periplasm), encoded by BEMMPKNA_00274 and BEMMPKNA_00273 and BEMMPKNA_00271 and BEMMPKNA_00272.
- ATP(4-) [cytosol] + sn-glycero-3-phosphoserine(1-) [periplasm] + H2O [cytosol] -> ADP(3-) [cytosol] + sn-glycero-3-phosphoserine(1-) [cytosol] + hydron [cytosol] + phosphate [cytosol]. sn-glycerol-3-phosphoserine transport via ABC system (periplasm), encoded by BEMMPKNA_00274 and BEMMPKNA_00273 and BEMMPKNA_00271 and BEMMPKNA_00272.
- ATP(4-) [cytosol] + H2O [cytosol] + 1,2-dihexadecanoyl-sn-glycerol-3-phosphate(2-) [cytosol] -> ADP(3-) [cytosol] + hydron [cytosol] + 1,2-dihexadecanoyl-sn-glycerol-3-phosphate(2-) [periplasm] + phosphate [cytosol]. phosphatidate transport via ABC system (n-C16:0, periplasm), encoded by BEMMPKNA_02778.
- D-alanyl-D-alanine zwitterion [periplasm] + ATP(4-) [cytosol] + H2O [cytosol] -> ADP(3-) [cytosol] + D-alanyl-D-alanine zwitterion [cytosol] + hydron [cytosol] + phosphate [cytosol]. D-alanyl-D-alanine (DalaDala) transport via ABC system (periplasm), encoded by (BEMMPKNA_00169 and BEMMPKNA_00171 and BEMMPKNA_00170 and BEMMPKNA_00173 and BEMMPKNA_00172) or (BEMMPKNA_02251 and BEMMPKNA_02252 and BEMMPKNA_02255 and BEMMPKNA_02253 and BEMMPKNA_02254).
- ATP(4-) [cytosol] + glycerophosphatidylethanolamine [periplasm] + H2O [cytosol] -> ADP(3-) [cytosol] + glycerophosphatidylethanolamine [cytosol] + hydron [cytosol] + phosphate [cytosol]. sn-glycerol-3-phosphoethanolamine transport via ABC system (periplasm), encoded by BEMMPKNA_00274 and BEMMPKNA_00273 and BEMMPKNA_00271 and BEMMPKNA_00272.
- ATP(4-) [cytosol] + choline alfoscerate [periplasm] + H2O [cytosol] -> ADP(3-) [cytosol] + choline alfoscerate [cytosol] + hydron [cytosol] + phosphate [cytosol]. sn-glycerol-3-phosphocholine transport via ABC system (periplasm), encoded by BEMMPKNA_00274 and BEMMPKNA_00273 and BEMMPKNA_00271 and BEMMPKNA_00272.
- 1,2-di-(7Z-tetradecenoyl)-sn-glycerol [periplasm] -> 1,2-di-(7Z-tetradecenoyl)-sn-glycerol [cytosol]. 1,2 diacylglycerol transport via flipping (periplasm to cytoplasm, n-C14:1), no gene assigned.
- ATP(4-) [cytosol] + H2O [cytosol] + L-prolinylglycine zwitterion [periplasm] -> ADP(3-) [cytosol] + hydron [cytosol] + phosphate [cytosol] + L-prolinylglycine zwitterion [cytosol]. L-Prolinylglycine (Pro-Gly) transport via ABC system (periplasm), encoded by BEMMPKNA_00169 and BEMMPKNA_00171 and BEMMPKNA_00173 and BEMMPKNA_00172 and BEMMPKNA_00170.
- beta-D-fructofuranose [periplasm] + phosphonatoenolpyruvate [cytosol] -> beta-D-fructofuranose 6-phosphate(2-) [cytosol] + pyruvate [cytosol]. Fructose transport via PEP:Pyr PTS (f6p generating) (periplasm), encoded by BEMMPKNA_01899 and BEMMPKNA_01900 and BEMMPKNA_01304 and BEMMPKNA_01898 and BEMMPKNA_01305.
- D-glucopyranose 6-phosphate(2-) [periplasm] + 2 phosphate [cytosol] -> D-glucopyranose 6-phosphate(2-) [cytosol] + 2 phosphate [periplasm]. Glucose-6-phosphate transport via phosphate antiport (periplasm), encoded by BEMMPKNA_00038.
- (S)-propane-1,2-diol [periplasm] <-> (S)-propane-1,2-diol [cytosol]. (S)-Propane-1,2-diol facilitated transport (periplasm), no gene assigned.
- 2-ammonio-2-deoxy-D-glucopyranose [periplasm] + phosphonatoenolpyruvate [cytosol] -> alpha-D-glucosamine 6-phosphate(1-) [cytosol] + pyruvate [cytosol]. D-glucosamine transport via PEP:Pyr PTS (periplasm), encoded by BEMMPKNA_01305 and BEMMPKNA_01304 and BEMMPKNA_01898 and BEMMPKNA_01900 and BEMMPKNA_01899.
- (R)-propane-1,2-diol [periplasm] <-> (R)-propane-1,2-diol [cytosol]. (R)-Propane-1,2-diol facilitated transport (periplasm), no gene assigned.
- ATP(4-) [cytosol] + H2O [cytosol] + (KDO)2-lipid IVA(6-) [cytosol] -> ADP(3-) [cytosol] + hydron [cytosol] + (KDO)2-lipid IVA(6-) [periplasm] + phosphate [cytosol]. KDO(2)-lipid IV A transport via ABC system (periplasm), encoded by BEMMPKNA_02778.
- beta-D-fructofuranose 6-phosphate(2-) [periplasm] + 2 phosphate [cytosol] -> beta-D-fructofuranose 6-phosphate(2-) [cytosol] + 2 phosphate [periplasm]. Fructose-6-phosphate transport via phosphate antiport (periplasm), encoded by BEMMPKNA_00038.
- propanal [cytosol] <-> propanal [periplasm]. propanal transport via channel (periplasm), no gene assigned.
- alpha-D-glucosamine 6-phosphate(1-) [periplasm] + 2 phosphate [cytosol] -> alpha-D-glucosamine 6-phosphate(1-) [cytosol] + 2 phosphate [periplasm]. D-Glucosamine 6-phosphate transport via phosphate antiport (periplasm), encoded by BEMMPKNA_00038.
- ATP(4-) [cytosol] + H2O [cytosol] + 1,2-dihexadecanoyl-sn-glycero-3-phosphoethanolamine zwitterion [cytosol] -> ADP(3-) [cytosol] + hydron [cytosol] + 1,2-dihexadecanoyl-sn-glycero-3-phosphoethanolamine zwitterion [periplasm] + phosphate [cytosol]. phosphatidylethanolamine transport via ABC system (n-C16:0, periplasm), encoded by BEMMPKNA_02778.
- 1,2 ditetradecanoylglycerol [periplasm] -> 1,2 ditetradecanoylglycerol [cytosol]. 1,2 diacylglycerol transport via flipping (periplasm to cytoplasm, n-C14:0), no gene assigned.
- 1,2-dipalmitoyl-sn-glycerol [periplasm] -> 1,2-dipalmitoyl-sn-glycerol [cytosol]. 1,2 diacylglycerol transport via flipping (periplasm to cytoplasm, n-C16:0), no gene assigned.
- 1,2-dioctadecanoyl-sn-glycerol [periplasm] -> 1,2-dioctadecanoyl-sn-glycerol [cytosol]. 1,2 diacylglycerol transport via flipping (periplasm to cytoplasm, n-C18:0), no gene assigned.
- ATP(4-) [cytosol] + H2O [cytosol] + 1,2-dimyrsitoylphosphatidate(2-) [cytosol] -> ADP(3-) [cytosol] + hydron [cytosol] + 1,2-dimyrsitoylphosphatidate(2-) [periplasm] + phosphate [cytosol]. phosphatidate transport via ABC system (n-C14:0, periplasm), encoded by BEMMPKNA_02778.
- 1,2-dilauroyl-sn-glycerol [periplasm] -> 1,2-dilauroyl-sn-glycerol [cytosol]. 1,2 diacylglycerol transport via flipping (periplasm to cytoplasm, n-C12:0), no gene assigned.
- PE(0:0/14:0) [periplasm] -> PE(0:0/14:0) [cytosol]. 2-Acyl-sn-glycero-3-phosphoethanolamine (n-C14:0) transporter via facilitated diffusion (periplasm), encoded by BEMMPKNA_00849.
- 2-hexadecanoyl-sn-glycero-3-phosphoethanolamine zwitterion [periplasm] -> 2-hexadecanoyl-sn-glycero-3-phosphoethanolamine zwitterion [cytosol]. 2-Acyl-sn-glycero-3-phosphoethanolamine (n-C16:0) transporter via facilitated diffusion (periplasm), encoded by BEMMPKNA_00849.
- 2-octadecanoyl-sn-glycero-3-phosphoethanolamine [periplasm] -> 2-octadecanoyl-sn-glycero-3-phosphoethanolamine [cytosol]. 2-Acyl-sn-glycero-3-phosphoethanolamine (n-C18:0) transporter via facilitated diffusion (periplasm), encoded by BEMMPKNA_00849.
- ATP(4-) [cytosol] + H2O [cytosol] + 1,2-distearoylphosphatidylethanolamine zwitterion [cytosol] -> ADP(3-) [cytosol] + hydron [cytosol] + 1,2-distearoylphosphatidylethanolamine zwitterion [periplasm] + phosphate [cytosol]. phosphatidylethanolamine transport via ABC system (n-C18:0, periplasm), encoded by BEMMPKNA_02778.
- ATP(4-) [cytosol] + L-cysteinylglycine zwitterion [periplasm] + H2O [cytosol] -> ADP(3-) [cytosol] + L-cysteinylglycine zwitterion [cytosol] + hydron [cytosol] + phosphate [cytosol]. L-Cysteinylglycine (Cys-Gly) transport via ABC system (periplasm), encoded by BEMMPKNA_00169 and BEMMPKNA_00171 and BEMMPKNA_00170 and BEMMPKNA_00173 and BEMMPKNA_00172.
- 1,2-di-palmitoleoyl-2-sn-glycerol [periplasm] -> 1,2-di-palmitoleoyl-2-sn-glycerol [cytosol]. 1,2 diacylglycerol transport via flipping (periplasm to cytoplasm, n-C16:1), no gene assigned.
- 1,2-di-[(11Z)-octadecenoyl]glycerol [periplasm] -> 1,2-di-[(11Z)-octadecenoyl]glycerol [cytosol]. 1,2 diacylglycerol transport via flipping (periplasm to cytoplasm, n-C18:1), no gene assigned.
- sodium(1+) [periplasm] + propionate [periplasm] -> sodium(1+) [cytosol] + propionate [cytosol]. Na+/Propionate symporter (periplasm), encoded by BEMMPKNA_02671.
- D-xylonate [periplasm] <-> D-xylonate [cytosol]. D-xylonate reversible tranposrt (periplasm), no gene assigned.
- 2-deoxy-D-glucopyranose [periplasm] + phosphonatoenolpyruvate [cytosol] -> 2-deoxy-D-glucopyranose 6-phosphate(2-) [cytosol] + pyruvate [cytosol]. 2-Deoxy-D-glucose transport via PEP:Pyr PTS (periplasm), encoded by BEMMPKNA_01305 and BEMMPKNA_01900 and BEMMPKNA_01898 and BEMMPKNA_01304 and BEMMPKNA_01899.
- hydroquinone O-beta-D-glucopyranoside [periplasm] + phosphonatoenolpyruvate [cytosol] -> arbutin 6-phosphate(2-) [cytosol] + pyruvate [cytosol]. arbutin transport via PEP:Pyr PTS (periplasm), encoded by (BEMMPKNA_04388 and BEMMPKNA_01304 and BEMMPKNA_01305) or (BEMMPKNA_00973 and BEMMPKNA_01304 and BEMMPKNA_01305).
- pyridoxal [periplasm] -> pyridoxal [cytosol]. pyridoxal import, no gene assigned.
- pyridoxine [periplasm] -> pyridoxine [cytosol]. pyridoxine import, no gene assigned.
- pyridoxaminium(1+) [periplasm] -> pyridoxaminium(1+) [cytosol]. pyridoxamine import, no gene assigned.
- fluoride [cytosol] -> fluoride [periplasm]. F- efflux transport, encoded by BEMMPKNA_03115.
- 3-sulfopropanediol(1-) [cytosol] -> 3-sulfopropanediol(1-) [periplasm]. 2,3-dihydroxypropane 1-sulfonate transporter, encoded by BEMMPKNA_04221.
- 6-sulfo-alpha-D-quinovose(1-) [periplasm] -> 6-sulfo-alpha-D-quinovose(1-) [cytosol]. sulfoquinovose transporter, encoded by BEMMPKNA_04222.
- (-)-quinic acid [periplasm] <-> (-)-quinic acid [cytosol]. Quinate transport (periplasm), no gene assigned.
- ATP(4-) [cytosol] + glycerol 2-phosphate(2-) [periplasm] + H2O [cytosol] -> ADP(3-) [cytosol] + glycerol 2-phosphate(2-) [cytosol] + hydron [cytosol] + phosphate [cytosol]. sn-Glycerol 2-phosphate transport via ABC system (periplasm), encoded by BEMMPKNA_00274 and BEMMPKNA_00271 and BEMMPKNA_00273 and BEMMPKNA_00272.
- L-cystine [cytosol] -> L-cystine [periplasm]. cystine efflux transport, encoded by BEMMPKNA_04150.
- pseudouridine [periplasm] -> pseudouridine [cytosol]. pseudouridine transport via permease, encoded by BEMMPKNA_01541.
- methane [cytosol] -> methane [periplasm]. Methane Transport(periplasm), no gene assigned.
- copper(1+) [cytosol] -> copper(1+) [periplasm]. copper transport out via permease (no H+), encoded by BEMMPKNA_00435 or BEMMPKNA_03246 or BEMMPKNA_02379 or BEMMPKNA_03166 or BEMMPKNA_03916 or BEMMPKNA_00791 or BEMMPKNA_02928.
- CO2 [periplasm] <-> CO2 [cytosol]. CO2 transporter via diffusion (periplasm), spontaneous (no gene).
- acetaldehyde [periplasm] <-> acetaldehyde [cytosol]. acetaldehyde reversible transport (periplasm), spontaneous (no gene).
- formaldehyde [periplasm] <-> formaldehyde [cytosol]. formaldehyde transport via diffusion (periplasm), spontaneous (no gene).
- hydrogen sulfide [cytosol] -> hydrogen sulfide [periplasm]. h2s transport (periplasm), spontaneous (no gene).
- dihydrogen [periplasm] <-> dihydrogen [cytosol]. hydrogen transport diffusion (periplasm), spontaneous (no gene).
- methanol [periplasm] <-> methanol [cytosol]. Methanol reversible transport via diffusion (periplasm), spontaneous (no gene).
- ethanol [periplasm] <-> ethanol [cytosol]. ethanol reversible transport via diffusion (periplasm), spontaneous (no gene).
- dimethyl sulfoxide [periplasm] <-> dimethyl sulfoxide [cytosol]. Dimethyl sulfoxide transport via diffusion (periplasm), spontaneous (no gene).
- galactitol [periplasm] + phosphonatoenolpyruvate [cytosol] -> galactitol 1-phosphate(2-) [cytosol] + pyruvate [cytosol]. Galactitol transport via PEP:Pyr PTS (periplasm), encoded by GAP.
- 2,3-diketogulonate [periplasm] + sodium(1+) [periplasm] -> 2,3-diketogulonate [cytosol] + sodium(1+) [cytosol]. Na+/ 2,3-Dioxo-L-gulonate symport (periplasm), encoded by GAP.
- N,N'-diacetylchitobiose [periplasm] + phosphonatoenolpyruvate [cytosol] -> diacetylchitobiose-6'-phosphate(2-) [cytosol] + pyruvate [cytosol]. chitobiose transport via PEP:Pyr PTS (periplasm), encoded by GAP.
- ATP(4-) [cytosol] + H2O [cytosol] + methylphosphonate(1-) [periplasm] -> ADP(3-) [cytosol] + hydron [cytosol] + methylphosphonate(1-) [cytosol] + phosphate [cytosol]. methylpshophonic acid abc transporter, encoded by GAP.
- ATP(4-) [cytosol] + H2O [cytosol] + L-valine zwitterion [periplasm] -> ADP(3-) [cytosol] + hydron [cytosol] + phosphate [cytosol] + L-valine zwitterion [cytosol]. L-valine transport via ABC system (periplasm), encoded by BEMMPKNA_00267 and BEMMPKNA_00268 and BEMMPKNA_00264 and BEMMPKNA_00269 and BEMMPKNA_00270.
- hydron [periplasm] + L-valine zwitterion [cytosol] -> hydron [cytosol] + L-valine zwitterion [periplasm]. L-valine transport out via proton antiport (periplasm), encoded by (BEMMPKNA_01006 and BEMMPKNA_01007) or BEMMPKNA_03936.
- hydron [periplasm] + L-valine zwitterion [periplasm] -> hydron [cytosol] + L-valine zwitterion [cytosol]. L-valine reversible transport via proton symport (periplasm), encoded by BEMMPKNA_03311.
- L-alanine [periplasm] + ATP(4-) [cytosol] + H2O [cytosol] -> ADP(3-) [cytosol] + L-alanine [cytosol] + hydron [cytosol] + phosphate [cytosol]. L-alanine transport via ABC system (periplasm), encoded by BEMMPKNA_00270 and BEMMPKNA_00268 and BEMMPKNA_00269 and BEMMPKNA_00264 and BEMMPKNA_00267.
- L-alanine [cytosol] -> L-alanine [periplasm]. L-alanine export via facilited diffusion, encoded by BEMMPKNA_01018.
- L-alanine [periplasm] + sodium(1+) [periplasm] -> L-alanine [cytosol] + sodium(1+) [cytosol]. L-alanine transport in via sodium symport (periplasm), encoded by BEMMPKNA_03685.
- L-alanine [periplasm] + hydron [periplasm] -> L-alanine [cytosol] + hydron [cytosol]. L-alanine transport in via proton symport (periplasm), encoded by BEMMPKNA_03861 or BEMMPKNA_03947.
- ATP(4-) [cytosol] + L-cysteine zwitterion [periplasm] + H2O [cytosol] -> ADP(3-) [cytosol] + L-cysteine zwitterion [cytosol] + hydron [cytosol] + phosphate [cytosol]. L-cysteine uptake via ABC system (periplasm) (EC 3.6.3.21), encoded by BEMMPKNA_01803 and BEMMPKNA_01801 and BEMMPKNA_01804.
- ATP(4-) [cytosol] + L-cysteine zwitterion [cytosol] + H2O [cytosol] -> ADP(3-) [cytosol] + L-cysteine zwitterion [periplasm] + hydron [cytosol] + phosphate [cytosol]. L-cysteine export via ABC system (cytoplasm to periplasm) (EC 3.6.3.21), encoded by BEMMPKNA_02806 and BEMMPKNA_02807.
- L-cysteine zwitterion [cytosol] -> L-cysteine zwitterion [periplasm]. L-cysteine export via facilitated transport, encoded by BEMMPKNA_01119 or BEMMPKNA_02199.
- ATP(4-) [cytosol] + H2O [cytosol] + L-leucine zwitterion [periplasm] -> ADP(3-) [cytosol] + hydron [cytosol] + L-leucine zwitterion [cytosol] + phosphate [cytosol]. L-leucine transport via ABC system (periplasm), encoded by (BEMMPKNA_00269 and BEMMPKNA_00264 and BEMMPKNA_00267 and BEMMPKNA_00270 and BEMMPKNA_00268) or (BEMMPKNA_00266 and BEMMPKNA_00268 and BEMMPKNA_00269 and BEMMPKNA_00267 and BEMMPKNA_00270).
- hydron [periplasm] + L-leucine zwitterion [cytosol] -> hydron [cytosol] + L-leucine zwitterion [periplasm]. L-leucine transport out via proton antiport (periplasm), encoded by BEMMPKNA_01921 or BEMMPKNA_03936.
- hydron [periplasm] + L-leucine zwitterion [periplasm] -> hydron [cytosol] + L-leucine zwitterion [cytosol]. L-leucine reversible transport via proton symport (periplasm), encoded by BEMMPKNA_03311.
- ATP(4-) [cytosol] + H2O [cytosol] + L-methionine [periplasm] -> ADP(3-) [cytosol] + hydron [cytosol] + L-methionine [cytosol] + phosphate [cytosol]. L-methionine transport via ABC system (periplasm), encoded by BEMMPKNA_03504 and BEMMPKNA_03505 and BEMMPKNA_03503.
- hydron [periplasm] + L-methionine [cytosol] -> hydron [cytosol] + L-methionine [periplasm]. L-methionine tranport out via proton antiport (periplasm), encoded by BEMMPKNA_01921 or BEMMPKNA_03936.
- sodium(1+) [periplasm] + L-serine [periplasm] -> sodium(1+) [cytosol] + L-serine [cytosol]. L-serine via sodium symport (periplasm), encoded by BEMMPKNA_00642.
- L-serine [cytosol] -> L-serine [periplasm]. L-serine export via facilitated transport, encoded by BEMMPKNA_02199.
- hydron [periplasm] + L-serine [periplasm] -> hydron [cytosol] + L-serine [cytosol]. L-serine reversible transport via proton symport (periplasm), encoded by BEMMPKNA_00889 or BEMMPKNA_00614.
- ATP(4-) [cytosol] + H2O [cytosol] + L-isoleucine zwitterion [periplasm] -> ADP(3-) [cytosol] + hydron [cytosol] + L-isoleucine zwitterion [cytosol] + phosphate [cytosol]. L-isoleucine transport via ABC system (periplasm), encoded by BEMMPKNA_00268 and BEMMPKNA_00269 and BEMMPKNA_00264 and BEMMPKNA_00267 and BEMMPKNA_00270.
- hydron [periplasm] + L-isoleucine zwitterion [cytosol] -> hydron [cytosol] + L-isoleucine zwitterion [periplasm]. L-isoleucine transport out via proton antiport (periplasm), encoded by BEMMPKNA_03936.
- hydron [periplasm] + L-isoleucine zwitterion [periplasm] -> hydron [cytosol] + L-isoleucine zwitterion [cytosol]. L-isoleucine reversible transport via proton symport (periplasm), encoded by BEMMPKNA_03311.
- ATP(4-) [cytosol] + H2O [cytosol] + spermidine(3+) [periplasm] -> ADP(3-) [cytosol] + hydron [cytosol] + phosphate [cytosol] + spermidine(3+) [cytosol]. spermidine transport via ABC system (periplasm) (EC 3.6.3.31), encoded by (BEMMPKNA_02574 and BEMMPKNA_02572 and BEMMPKNA_02573 and BEMMPKNA_02571) or (BEMMPKNA_02298 and BEMMPKNA_02299 and BEMMPKNA_02300 and BEMMPKNA_02301).
- hydron [periplasm] + spermidine(3+) [cytosol] -> hydron [cytosol] + spermidine(3+) [periplasm]. spermidine transport out via proton antiport (periplasm), encoded by BEMMPKNA_02125 and BEMMPKNA_02126.
- ATP(4-) [cytosol] + glutathionate(1-) [periplasm] + H2O [cytosol] -> ADP(3-) [cytosol] + glutathionate(1-) [cytosol] + hydron [cytosol] + phosphate [cytosol]. Reduced glutathione via ABC system (periplasm), encoded by BEMMPKNA_02905 and BEMMPKNA_02906 and BEMMPKNA_02907 and BEMMPKNA_02904.
- ATP(4-) [cytosol] + glutathionate(1-) [cytosol] + H2O [cytosol] -> ADP(3-) [cytosol] + glutathionate(1-) [periplasm] + hydron [cytosol] + phosphate [cytosol]. glutathione export via ABC system (cytoplasm to periplasm), encoded by BEMMPKNA_02807 and BEMMPKNA_02806.
- glycine [periplasm] + sodium(1+) [periplasm] -> glycine [cytosol] + sodium(1+) [cytosol]. glycine transport in via sodium symport (periplasm), encoded by BEMMPKNA_03685.
- glycine [cytosol] <-> glycine [periplasm]. glycine transport via facillitated diffusion, encoded by BEMMPKNA_04166.
- glycine [periplasm] + hydron [periplasm] -> glycine [cytosol] + hydron [cytosol]. glycine transport in via proton symport (periplasm), encoded by BEMMPKNA_01918 or BEMMPKNA_03861.
- hydron [periplasm] + psicosyllysine(1+) [periplasm] -> hydron [cytosol] + psicosyllysine(1+) [cytosol]. psicoselysine transport via proton symport (periplasm), encoded by BEMMPKNA_00354.
- beta-alanine [periplasm] + hydron [periplasm] -> beta-alanine [cytosol] + hydron [cytosol]. beta-alanine transport in via proton symport (periplasm), encoded by BEMMPKNA_03861.
- D-alanine [periplasm] + hydron [periplasm] -> D-alanine [cytosol] + hydron [cytosol]. D-alanine transport in via proton symport (periplasm), encoded by BEMMPKNA_03861.
- hydron [periplasm] + thymine [cytosol] -> hydron [cytosol] + thymine [periplasm]. thymine transport out via proton antiport (periplasm), no gene assigned.
- ethanolaminium(1+) [periplasm] + hydron [periplasm] -> ethanolaminium(1+) [cytosol] + hydron [cytosol]. ethanolamine transport in via proton symport, no gene assigned.
- L-alanyl-L-glutamate(1-) [periplasm] + hydron [periplasm] -> L-alanyl-L-glutamate(1-) [cytosol] + hydron [cytosol]. L-alanyl-L-glutamate transport in via proton symport (periplasm), encoded by BEMMPKNA_02089 or BEMMPKNA_00225 or BEMMPKNA_03947 or BEMMPKNA_03032.
- L-alanyl-D-glutamate(1-) [periplasm] + hydron [periplasm] -> L-alanyl-D-glutamate(1-) [cytosol] + hydron [cytosol]. L-alanyl-D-glutamate transport in via proton symport (periplasm), encoded by BEMMPKNA_03032 or BEMMPKNA_02089 or BEMMPKNA_00225 or BEMMPKNA_03947.
- biotinate [periplasm] + hydron [periplasm] -> biotinate [cytosol] + hydron [cytosol]. Biotin transport via proton symport (periplasm), no gene assigned.
- 3 hydron [periplasm] + D-tartrate(2-) [periplasm] -> 3 hydron [cytosol] + D-tartrate(2-) [cytosol]. D-tartrate transport via proton symport (3 H) (periplasm), encoded by BEMMPKNA_03955.
- (2R,4S)-2-methyltetrahydrofuran-2,3,3,4-tetrol [cytosol] -> (2R,4S)-2-methyltetrahydrofuran-2,3,3,4-tetrol [periplasm]. quorum signal AI-2 exporter, encoded by BEMMPKNA_02124.
- ATP(4-) [cytosol] + H2O [cytosol] + (2R,4S)-2-methyltetrahydrofuran-2,3,3,4-tetrol [periplasm] -> ADP(3-) [cytosol] + hydron [cytosol] + (2R,4S)-2-methyltetrahydrofuran-2,3,3,4-tetrol [cytosol] + phosphate [cytosol]. autoinducer-2 ABC transporter, encoded by BEMMPKNA_02222 and BEMMPKNA_02225 and BEMMPKNA_02223 and BEMMPKNA_02224.
- Cholate c [cytosol] + hydron [periplasm] -> Cholate c [periplasm] + hydron [cytosol]. cholate transport via proton antiport, encoded by BEMMPKNA_03765.
- 4-hydroxybenzoate [cytosol] + hydron [periplasm] -> 4-hydroxybenzoate [periplasm] + hydron [cytosol]. 4-hydroxybenzoate transport out via antiporter, encoded by BEMMPKNA_00494 and BEMMPKNA_00493.
- hydron [periplasm] + L-xylulose [periplasm] -> hydron [cytosol] + L-xylulose [cytosol]. L-xylulose transport in via proton symport (periplasm), encoded by GAP.
- hydron [periplasm] + S-methyl-L-methionine [periplasm] -> hydron [cytosol] + S-methyl-L-methionine [cytosol]. S-methylmethionine permease (periplasm), encoded by GAP.
- L-galactonate [periplasm] + hydron [periplasm] -> L-galactonate [cytosol] + hydron [cytosol]. L-galactonate transport via proton symport (periplasm), encoded by GAP.
- hydron [periplasm] + 7H-purine-2,6,8-triol [periplasm] -> hydron [cytosol] + 7H-purine-2,6,8-triol [cytosol]. uric acid transporter, encoded by GAP.